One subsystem of Escherichia coli K12 SEED model (ModelSEED/ProjectNotebooks), a genome-scale metabolic model of Escherichia coli K-12: 10 reactions and 6 genes.
The model file names no subsystems; reactions are grouped by the subsystem or pathway that their identifiers have in BiGG, VMH, KEGG or MetaCyc, so a group may be only a fragment of its pathway.

reaction | equation | compartment | EC | gene rule | PMID
Sucrose 6-phosphate fructohydrolase | H2O + 6-Phosphosucrose -> D-glucose-6-phosphate + D-Fructose | cytosol | 3.2.1.26 | unknown gene | -
ATP:alpha-D-glucose-1-phosphate adenyltransferase | ATP + Glucose-1-phosphate -> PPi + ADPglucose | cytosol | 2.7.7.27 | peg.3364 | -
Maltodextrin glucosidase (maltotriose) | H2O + Amylotriose -> D-Glucose + Maltose | cytosol | 2.4.1.8, 3.2.1.20 | peg.400 | -
Amylomaltase (maltotriose) | Maltose + Amylotriose -> D-Glucose + Maltotetraose | cytosol | 2.4.1.25 | peg.3351 | -
Amylomaltase (maltotetraose) | Maltose + Maltotetraose -> D-Glucose + Maltopentaose | cytosol | 2.4.1.25 | peg.3351 | -
Amylomaltase (maltopentaose) | Maltose + Maltopentaose -> D-Glucose + Maltohexaose | cytosol | 2.4.1.25 | peg.3351 | -
alpha,alpha-Trehalose-6-phosphate phosphoglucohydrolase | H2O + Trehalose 6-phosphate -> D-Glucose + D-glucose-6-phosphate | cytosol | 3.2.1.93 | peg.4149 | -
Trehalose-6-phosphate phosphohydrolase | H2O + Trehalose 6-phosphate -> Phosphate + H+ + TRHL | cytosol | 3.1.3.12 | peg.1881 | -
alpha,alpha-Trehalose glucohydrolase | H2O + TRHL -> 2 D-Glucose | cytosol | 3.2.1.28 | peg.3452 | -
alpha,alpha-Trehalose glucohydrolase | H2O + TRHL -> 2 D-Glucose | cytosol | 3.2.1.28 | peg.3452 | -

Genes: peg.3351, peg.3364, peg.400, peg.4149, peg.1881, peg.3452

Subsystem: Starch and sucrose metabolism